One subsystem of Model Exported from COBRA Toolbox (duartetorreserick/Genome-scale_metabolic_reconstruction), a genome-scale metabolic model of an organism or community that the file does not name: 14 reactions and 54 genes.
The model file names no subsystems; reactions are grouped by the subsystem or pathway that their identifiers have in BiGG, VMH, KEGG or MetaCyc, so a group may be only a fragment of its pathway.

reaction | equation | compartment | EC | gene rule | PMID
3.1.3.56-RXN | H2O + D-myo-inositol (1,4,5)-trisphosphate → phosphate + D-myo-inositol (1,4)-bisphosphate | cytosol | 3.1.3.56 | G_PHVUL.003G228700 [PHVUL.003G228700] or G_PHVUL.003G074300 [PHVUL.003G074300] or G_PHVUL.002G005300 [PHVUL.002G005300] | -
3.1.3.57-RXN | H2O + D-myo-inositol (1,4)-bisphosphate → phosphate + 1D-myo-inositol 4-monophosphate | cytosol | 3.1.3.57 | G_PHVUL.002G190600 [PHVUL.002G190600] | -
2.7.1.134-RXN | ATP + D-myo-inositol (3,4,5,6)-tetrakisphosphate → H+ + ADP + D-myo-inositol 1,3,4,5,6-pentakisphosphate | cytosol | 2.7.1.134 | G_PHVUL.003G284100 [PHVUL.003G284100] or G_PHVUL.003G200900 [PHVUL.003G200900] or G_PHVUL.009G113600 [PHVUL.009G113600] or G_PHVUL.007G047700 [PHVUL.007G047700] | -
2.7.1.139-RXN | ATP + D-myo-inositol (1,3,4)-trisphosphate → H+ + ADP + D-myo-inositol (1,3,4,5)-tetrakisphosphate | cytosol | 2.7.1.159 | G_PHVUL.003G284100 [PHVUL.003G284100] or G_PHVUL.003G200900 [PHVUL.003G200900] or G_PHVUL.009G113600 [PHVUL.009G113600] or G_PHVUL.007G047700 [PHVUL.007G047700] or G_PHVUL.001G232000 [PHVUL.001G232000] or G_PHVUL.002G139700 [PHVUL.002G139700] | -
2.7.1.151-RXN | ATP + D-myo-inositol (1,4,5)-trisphosphate → H+ + ADP + D-myo-inositol (1,4,5,6)-tetrakisphosphate | cytosol | 2.7.1.151 | G_PHVUL.011G214900 [PHVUL.011G214900] | -
1-PHOSPHATIDYLINOSITOL-KINASE-RXN | ATP + a 1-phosphatidyl-1D-myo-inositol → H+ + ADP + a 1-phosphatidyl-1D-myo-inositol 4-phosphate | cytosol | 2.7.1.67 | G_PHVUL.010G114500 [PHVUL.010G114500] or G_PHVUL.003G037500 [PHVUL.003G037500] or G_PHVUL.009G052900 [PHVUL.009G052900] or G_PHVUL.009G149800 [PHVUL.009G149800] or G_PHVUL.009G009000 [PHVUL.009G009000] or G_PHVUL.008G025300 [PHVUL.008G025300] or G_PHVUL.001G117800 [PHVUL.001G117800] or G_PHVUL.006G113400 [PHVUL.006G113400] or G_PHVUL.002G271500 [PHVUL.002G271500] or G_PHVUL.002G299000 [PHVUL.002G299000] or G_PHVUL.002G165100 [PHVUL.002G165100] | -
2.7.1.68-RXN | ATP + a 1-phosphatidyl-1D-myo-inositol 4-phosphate → H+ + ADP + a 1-phosphatidyl-1D-myo-inositol 4,5-bisphosphate | cytosol | 2.7.1.68 | G_PHVUL.010G044000 [PHVUL.010G044000] or G_PHVUL.003G226200 [PHVUL.003G226200] or G_PHVUL.009G157200 [PHVUL.009G157200] or G_PHVUL.009G123000 [PHVUL.009G123000] or G_PHVUL.009G121200 [PHVUL.009G121200] or G_PHVUL.005G026200 [PHVUL.005G026200] or G_PHVUL.011G206300 [PHVUL.011G206300] or G_PHVUL.011G180000 [PHVUL.011G180000] or G_PHVUL.008G138500 [PHVUL.008G138500] or G_PHVUL.008G166900 [PHVUL.008G166900] or G_PHVUL.007G020500 [PHVUL.007G020500] or G_PHVUL.007G152000 [PHVUL.007G152000] or G_PHVUL.007G233500 [PHVUL.007G233500] or G_PHVUL.001G123800 [PHVUL.001G123800] or G_PHVUL.001G181400 [PHVUL.001G181400] or G_PHVUL.006G214700 [PHVUL.006G214700] or G_PHVUL.006G002100 [PHVUL.006G002100] or G_PHVUL.002G250000 [PHVUL.002G250000] or G_PHVUL.002G277600 [PHVUL.002G277600] | -
2.7.1.153-RXN | ATP + a 1-phosphatidyl-1D-myo-inositol 4,5-bisphosphate → H+ + ADP + 1-phosphatidyl-1D-myo-inositol 3,4,5-trisphosphate | cytosol | 2.7.1.153 | - | -
3.1.3.67-RXN | H2O + 1-phosphatidyl-1D-myo-inositol 3,4,5-trisphosphate → phosphate + a 1-phosphatidyl-1D-myo-inositol 4,5-bisphosphate | cytosol | 3.1.3.67 | G_PHVUL.008G036300 [PHVUL.008G036300] or G_PHVUL.007G038300 [PHVUL.007G038300] or G_PHVUL.002G015700 [PHVUL.002G015700] | -
2.7.1.154-RXN | ATP + a 1-phosphatidyl-1D-myo-inositol 4-phosphate → H+ + ADP + a 1-phosphatidyl-1D-myo-inositol 3,4-bisphosphate | cytosol | 2.7.1.154 | - | -
3.1.3.66-RXN | H2O + a 1-phosphatidyl-1D-myo-inositol 3,4-bisphosphate → phosphate + a 1-phosphatidyl-1D-myo-inositol 3-phosphate | cytosol | 3.1.3.66 | G_PHVUL.003G269400 [PHVUL.003G269400] or G_PHVUL.008G097750 [PHVUL.008G097750] or G_PHVUL.008G097800 [PHVUL.008G097800] or G_PHVUL.002G115600 [PHVUL.002G115600] | -
2.7.1.150-RXN | ATP + a 1-phosphatidyl-1D-myo-inositol 3-phosphate → H+ + ADP + 1-phosphatidyl-1D-myo-inositol 3,5-bisphosphate | cytosol | 2.7.1.150 | G_PHVUL.010G123500 [PHVUL.010G123500] or G_PHVUL.003G127000 [PHVUL.003G127000] or G_PHVUL.007G087000 [PHVUL.007G087000] or G_PHVUL.002G092900 [PHVUL.002G092900] | -
1-PHOSPHATIDYLINOSITOL-3-KINASE-RXN | ATP + a 1-phosphatidyl-1D-myo-inositol → H+ + ADP + a 1-phosphatidyl-1D-myo-inositol 3-phosphate | cytosol | 2.7.1.137 | G_PHVUL.003G290900 [PHVUL.003G290900] or G_PHVUL.002G070100 [PHVUL.002G070100] | -
2.7.1.149-RXN | ATP + a 1-phosphatidyl-1D-myo-inositol 5-phosphate → H+ + ADP + a 1-phosphatidyl-1D-myo-inositol 4,5-bisphosphate | cytosol | 2.7.1.149 | - | -

Genes: G_PHVUL.003G228700, G_PHVUL.003G074300, G_PHVUL.002G005300, G_PHVUL.010G044000, G_PHVUL.003G226200, G_PHVUL.009G157200, G_PHVUL.009G123000, G_PHVUL.009G121200, G_PHVUL.005G026200, G_PHVUL.011G206300, G_PHVUL.011G180000, G_PHVUL.008G138500, G_PHVUL.008G166900, G_PHVUL.007G020500, G_PHVUL.007G152000, G_PHVUL.007G233500, G_PHVUL.001G123800, G_PHVUL.001G181400, G_PHVUL.006G214700, G_PHVUL.006G002100, G_PHVUL.002G250000, G_PHVUL.002G277600, G_PHVUL.003G284100, G_PHVUL.003G200900, G_PHVUL.009G113600, G_PHVUL.007G047700, G_PHVUL.003G269400, G_PHVUL.008G097750, G_PHVUL.008G097800, G_PHVUL.002G115600, G_PHVUL.010G123500, G_PHVUL.003G127000, G_PHVUL.007G087000, G_PHVUL.002G092900, G_PHVUL.002G190600, G_PHVUL.001G232000, G_PHVUL.002G139700, G_PHVUL.011G214900, G_PHVUL.010G114500, G_PHVUL.003G037500, G_PHVUL.009G052900, G_PHVUL.009G149800, G_PHVUL.009G009000, G_PHVUL.008G025300, G_PHVUL.001G117800, G_PHVUL.006G113400, G_PHVUL.002G271500, G_PHVUL.002G299000, G_PHVUL.002G165100, G_PHVUL.003G290900, G_PHVUL.002G070100, G_PHVUL.008G036300, G_PHVUL.007G038300, G_PHVUL.002G015700

Subsystem: Inositol phosphate metabolism